Pentose phosphate pathway in an organism or community that the file does not name
Subsystem of SRR9205987.asm1 (Gibbons-Lab/2021_microbiome_course_data), a genome-scale metabolic model of an organism or community that the file does not name. It holds 12 reactions and 10 genes.
The model file names no subsystems; reactions are grouped by the subsystem or pathway that their identifiers have in BiGG, VMH, KEGG or MetaCyc, so a group may be only a fragment of its pathway.

1. Glucose 6-phosphate dehydrogenase, EC 1.1.1.363, 1.1.1.49
   D-Glucose 6-phosphate + NADP+ <-> 6-phospho-D-glucono-1,5-lactone + H+ + NADPH  (cytosol)

2. 6-phosphogluconolactonase, EC 3.1.1.31
   6-phospho-D-glucono-1,5-lactone + H2O -> 6-Phospho-D-gluconate + H+  (cytosol)
   Genes: k141_47_56

3. 6-phosphogluconate dehydratase, EC 4.2.1.12
   6-Phospho-D-gluconate -> 2-Dehydro-3-deoxy-D-gluconate 6-phosphate + H2O  (cytosol)
   Genes: k141_65_31

4. 2-dehydro-3-deoxy-phosphogluconate aldolase, EC 4.1.2.14, 4.1.2.55
   2-Dehydro-3-deoxy-D-gluconate 6-phosphate -> Glyceraldehyde 3-phosphate + Pyruvate  (cytosol)

5. Transaldolase, EC 2.2.1.2
   Glyceraldehyde 3-phosphate + Sedoheptulose 7-phosphate <-> D-Erythrose 4-phosphate + D-Fructose 6-phosphate  (cytosol)
   Genes: k141_8_1

6. Sedoheptulose 1,7-bisphosphate D-glyceraldehyde-3-phosphate-lyase, EC 4.1.2.13
   Sedoheptulose 1,7-bisphosphate <-> Dihydroxyacetone phosphate + D-Erythrose 4-phosphate  (cytosol)
   Genes: k141_78_174

7. Transketolase, EC 2.2.1.1
   D-Erythrose 4-phosphate + D-Xylulose 5-phosphate <-> D-Fructose 6-phosphate + Glyceraldehyde 3-phosphate  (cytosol)
   Genes: k141_33_40

8. Transketolase, EC 2.2.1.1
   Alpha-D-Ribose 5-phosphate + D-Xylulose 5-phosphate <-> Glyceraldehyde 3-phosphate + Sedoheptulose 7-phosphate  (cytosol)
   Genes: k141_33_40

9. Phosphofructokinase (s7p), EC 2.7.1.11
   ATP + Sedoheptulose 7-phosphate -> ADP + H+ + Sedoheptulose 1,7-bisphosphate  (cytosol)
   Genes: k141_3_118 or k141_60_60

10. Glucose 6 phosphate isomerase, EC 5.1.3.15, 5.3.1.9
   D-Glucose 6-phosphate <-> Beta D glucose 6 phosphate  (cytosol)
   Genes: k141_3_221

11. Ribose-5-phosphate isomerase, EC 5.3.1.6
   Alpha-D-Ribose 5-phosphate <-> D-Ribulose 5-phosphate  (cytosol)
   Genes: k141_41_46

12. Ribulose 5-phosphate 3-epimerase, EC 5.1.3.1
   D-Ribulose 5-phosphate <-> D-Xylulose 5-phosphate  (cytosol)
   Genes: k141_41_17